Nicotinate and nicotinamide metabolism in Marinithermus hydrothermalis DSM 14884
Subsystem of KBase model GCF_000195335.1, a genome-scale metabolic model of Marinithermus hydrothermalis DSM 14884. It holds 12 reactions and 13 genes.
The model file names no subsystems; reactions are grouped by the subsystem or pathway that their identifiers have in BiGG, VMH, KEGG or MetaCyc, so a group may be only a fragment of its pathway.

- Phosphate + N-Ribosylnicotinamide <-> H+ + Nicotinamide + Ribose 1-phosphate in the cytosol. N-Ribosylnicotinamide:orthophosphate ribosyltransferase (EC 2.4.2.1), encoded by MARKY_RS04640 and MARKY_RS04505.
- H2O + Nicotinamide -> NH3 + Niacin in the cytosol. Nicotinamide amidohydrolase (EC 3.5.1.19, 3.5.1.4), encoded by MARKY_RS09425.
- Phosphate + Nicotinate D-ribonucleoside <-> H+ + Niacin + Ribose 1-phosphate in the cytosol. Nicotinate D-ribonucleoside:orthophosphate ribosyltransferase (EC 2.4.2.1), encoded by MARKY_RS04640 and MARKY_RS04505.
- PPi + Nicotinate ribonucleotide <-> PRPP + Niacin in the cytosol. Nicotinate D-ribonucleotide:diphosphate phosphoribosyltransferase (EC 2.4.2.11), encoded by MARKY_RS01630.
- H+ + PRPP + Quinolinate -> CO2 + PPi + Nicotinate ribonucleotide in the cytosol. Nicotinate-nucleotide:pyrophosphate phosphoribosyltransferase (carboxylating) (EC 2.4.2.19), encoded by MARKY_RS10520.
- ATP + Nicotinate ribonucleotide <-> PPi + Deamido-NAD in the cytosol. ATP:nicotinamide-nucleotide adenylyltransferase (EC 2.7.7.1, 2.7.7.18), encoded by MARKY_RS01370.
- H2O + ATP + L-Glutamine + Deamido-NAD -> NAD + PPi + AMP + L-Glutamate + 2 H+ in the cytosol. Deamido-NAD+:L-glutamine amido-ligase (AMP-forming) (EC 6.3.5.1), encoded by MARKY_RS01105.
- ATP + NH3 + Deamido-NAD -> NAD + PPi + AMP + 2 H+ in the cytosol. deamido-NAD+:ammonia ligase (AMP-forming) (EC 6.3.1.5, 6.3.5.1), encoded by MARKY_RS01100.
- NAD + NADPH <-> NADH + NADP in the cytosol. NADPH:NAD+ oxidoreductase (B-specific) (EC 1.6.1.1, 1.6.1.2, 1.6.1.3), encoded by (MARKY_RS03135 and MARKY_RS03130) or MARKY_RS03140.
- O2 + L-Aspartate -> H2O2 + H+ + Iminoaspartate in the cytosol. L-aspartate:oxygen oxidoreductase (EC 1.4.3.16), encoded by MARKY_RS10530.
- Glycerone-phosphate + Iminoaspartate -> 2 H2O + Phosphate + Quinolinate in the cytosol. glycerone phosphate:iminosuccinate alkyltransferase (cyclizing) (EC 2.5.1.72), encoded by MARKY_RS10525.
- ATP + NAD -> NADP + ADP + H+ in the cytosol. ATP:NAD+ 2'-phosphotransferase (EC 2.7.1.23), no gene assigned.